# Homologous recombination - Microbacterium sp. Clip185
KEGG pathway mcli03440
Organism: Microbacterium sp. Clip185 (Prokaryotes > Bacteria > Actinomycetota > Microbacterium)
Projected from a reference pathway through KEGG orthologs, so not all of it need apply to this organism.
Only part of this genome's gene assignments is listed here.
Class: Genetic Information Processing > Replication and repair

Genes
  ruvC (PQV94_07425): crossover junction endodeoxyribonuclease RuvC [K01159; EC 3.1.21.10]
  dnaG (PQV94_06905): DNA primase [K02316; EC 2.7.7.101]
  polA (PQV94_07745): DNA polymerase I [K02335; EC 2.7.7.7]
  dnaE (PQV94_06315): DNA polymerase III subunit alpha [K02337; EC 2.7.7.7]
  dnaN (PQV94_16155): DNA polymerase III subunit beta [K02338; EC 2.7.7.7]
  recA (PQV94_05400): recombination protein RecA [K03553]
  recO (PQV94_06870): DNA repair protein RecO (recombination protein O) [K03584]
  recN (PQV94_05690): DNA repair protein RecN (Recombination protein N) [K03631]
  recQ (PQV94_14960): ATP-dependent DNA helicase RecQ [K03654; EC 5.6.2.4]
  PQV94_00530: AAA family ATPase [K15255; EC 5.6.2.3]
